# Metabolic pathways - Pseudomonas multiresinivorans (part 2 of 10)
KEGG pathway pmui01100
Organism: Pseudomonas multiresinivorans (Prokaryotes > Bacteria > other Gammaproteobacteria > Pseudomonas)
Projected from a reference pathway through KEGG orthologs, so not all of it need apply to this organism.

De novo purine biosynthesis, PRPP + glutamine => IMP (module M00048, complete in this genome):
(10) 1-(5'-Phosphoribosyl)-5-amino-4-imidazolecarboxamide <=> 1-(5'-Phosphoribosyl)-5-formamido-4-imidazolecarboxamide. 10-Formyltetrahydrofolate + 1-(5'-Phosphoribosyl)-5-amino-4-imidazolecarboxamide <=> Tetrahydrofolate + 1-(5'-Phosphoribosyl)-5-formamido-4-imidazolecarboxamide (R04560, EC 2.1.2.3). Catalysed by phosphoribosylaminoimidazolecarboxamide formyltransferase / IMP cyclohydrolase: purH (G4G71_06370).
(11) 1-(5'-Phosphoribosyl)-5-formamido-4-imidazolecarboxamide <=> IMP. IMP + H2O <=> 1-(5'-Phosphoribosyl)-5-formamido-4-imidazolecarboxamide (R01127, EC 3.5.4.10). Catalysed by phosphoribosylaminoimidazolecarboxamide formyltransferase / IMP cyclohydrolase: purH.

Valine/isoleucine biosynthesis, pyruvate => valine / 2-oxobutanoate => isoleucine (module M00019, complete in this genome):
(1) Pyruvate <=> (S)-2-Acetolactate. (S)-2-Acetolactate + CO2 <=> 2 Pyruvate (R00226, EC 2.2.1.6). Catalysed by acetolactate synthase I/II/III large subunit: G4G71_07575, G4G71_09270, G4G71_24305; acetolactate synthase I/III small subunit: ilvN (G4G71_07580).
(2) (S)-2-Acetolactate <=> 3-Hydroxy-3-methyl-2-oxobutanoic acid (R05071, EC 1.1.1.86). Catalysed by ketol-acid reductoisomerase: ilvC (G4G71_07585).
(3) 3-Hydroxy-3-methyl-2-oxobutanoic acid => (R)-2,3-Dihydroxy-3-methylbutanoate. (R)-2,3-Dihydroxy-3-methylbutanoate + NADP+ <=> 3-Hydroxy-3-methyl-2-oxobutanoic acid + NADPH + H+ (R04440, EC 1.1.1.86). Catalysed by ketol-acid reductoisomerase: ilvC.
* Alternative to steps 2-3: (S)-2-Acetolactate => (R)-2,3-Dihydroxy-3-methylbutanoate. (R)-2,3-Dihydroxy-3-methylbutanoate + NADP+ <=> (S)-2-Acetolactate + NADPH + H+ (R04439, EC 1.1.1.86). Catalysed by ketol-acid reductoisomerase: ilvC.
(4) (R)-2,3-Dihydroxy-3-methylbutanoate <=> 3-Methyl-2-oxobutanoic acid. (R)-2,3-Dihydroxy-3-methylbutanoate <=> 3-Methyl-2-oxobutanoic acid + H2O (R04441, EC 4.2.1.9). Catalysed by dihydroxy-acid dehydratase: ilvD (G4G71_04805).
(5) 3-Methyl-2-oxobutanoic acid <=> L-Valine. L-Valine + 2-Oxoglutarate <=> 3-Methyl-2-oxobutanoic acid + L-Glutamate (R01214, EC 2.6.1.42). Catalysed by branched-chain amino acid aminotransferase: G4G71_28715.
(6) New starting compound: 2-Oxobutanoate <=> (S)-2-Aceto-2-hydroxybutanoate. Pyruvate + 2-Oxobutanoate <=> (S)-2-Aceto-2-hydroxybutanoate + CO2 (R08648, EC 2.2.1.6). Catalysed by acetolactate synthase I/II/III large subunit: G4G71_07575, G4G71_09270, G4G71_24305; acetolactate synthase I/III small subunit: ilvN.
(7) (S)-2-Aceto-2-hydroxybutanoate <=> (R)-3-Hydroxy-3-methyl-2-oxopentanoate (R05069, EC 1.1.1.86). Catalysed by ketol-acid reductoisomerase: ilvC.
(8) (R)-3-Hydroxy-3-methyl-2-oxopentanoate => (R)-2,3-Dihydroxy-3-methylpentanoate. (R)-2,3-Dihydroxy-3-methylpentanoate + NADP+ <=> (R)-3-Hydroxy-3-methyl-2-oxopentanoate + NADPH + H+ (R05068, EC 1.1.1.86). Catalysed by ketol-acid reductoisomerase: ilvC.
(9) (R)-2,3-Dihydroxy-3-methylpentanoate <=> (S)-3-Methyl-2-oxopentanoic acid. (R)-2,3-Dihydroxy-3-methylpentanoate <=> (S)-3-Methyl-2-oxopentanoic acid + H2O (R05070, EC 4.2.1.9). Catalysed by dihydroxy-acid dehydratase: ilvD.
(10) (S)-3-Methyl-2-oxopentanoic acid <=> L-Isoleucine. L-Isoleucine + 2-Oxoglutarate <=> (S)-3-Methyl-2-oxopentanoic acid + L-Glutamate (R02199, EC 2.6.1.42). Catalysed by branched-chain amino acid aminotransferase: G4G71_28715.

Heme biosynthesis, plants and bacteria, glutamate => heme (module M00121, complete in this genome):
(1) L-Glutamate <=> L-Glutamyl-tRNA(Glu). tRNA(Glu) + L-Glutamate + ATP <=> L-Glutamyl-tRNA(Glu) + Diphosphate + AMP (R05578, EC 6.1.1.17). Catalysed by glutamyl-tRNA synthetase: G4G71_20850.
(2) L-Glutamyl-tRNA(Glu) <=> (S)-4-Amino-5-oxopentanoate. L-Glutamyl-tRNA(Glu) + NADPH + H+ <=> (S)-4-Amino-5-oxopentanoate + tRNA(Glu) + NADP+ (R04109, EC 1.2.1.70). Catalysed by glutamyl-tRNA reductase: G4G71_07895.
(3) (S)-4-Amino-5-oxopentanoate <=> 5-Aminolevulinate. 5-Aminolevulinate <=> (S)-4-Amino-5-oxopentanoate (R02272, EC 5.4.3.8). Catalysed by glutamate-1-semialdehyde 2,1-aminomutase: G4G71_03285, hemL (G4G71_28735).
(4) 5-Aminolevulinate <=> Porphobilinogen. 2 5-Aminolevulinate <=> Porphobilinogen + 2 H2O (R00036, EC 4.2.1.24). Catalysed by porphobilinogen synthase: hemB (G4G71_01135).
(5) Porphobilinogen <=> Hydroxymethylbilane. 4 Porphobilinogen + H2O <=> Hydroxymethylbilane + 4 Ammonia (R00084, EC 2.5.1.61). Catalysed by hydroxymethylbilane synthase: hemC (G4G71_01230).
(6) Hydroxymethylbilane <=> Uroporphyrinogen III. Hydroxymethylbilane <=> Uroporphyrinogen III + H2O (R03165, EC 4.2.1.75). Catalysed by uroporphyrinogen-III synthase: G4G71_01225.
(7) Uroporphyrinogen III <=> Coproporphyrinogen III. Uroporphyrinogen III <=> Coproporphyrinogen III + 4 CO2 (R03197, EC 4.1.1.37). Catalysed by uroporphyrinogen decarboxylase: hemE (G4G71_05510).
(8) Coproporphyrinogen III <=> Protoporphyrinogen IX. Coproporphyrinogen III + Oxygen <=> Protoporphyrinogen IX + 2 CO2 + 2 H2O (R03220, EC 1.3.3.3). Catalysed by coproporphyrinogen III oxidase: hemF (G4G71_02625). Alternatively: Coproporphyrinogen III + 2 S-Adenosyl-L-methionine <=> Protoporphyrinogen IX + 2 CO2 + 2 L-Methionine + 2 5'-Deoxyadenosine (R06895, EC 1.3.98.3). Catalysed by oxygen-independent coproporphyrinogen III oxidase: hemN (G4G71_13335), hemN (G4G71_18915).
(9) Protoporphyrinogen IX <=> Protoporphyrin. Protoporphyrinogen IX + 3 Acceptor <=> Protoporphyrin + 3 Reduced acceptor (R12605, EC 1.3.99.-). Catalysed by protoporphyrinogen IX oxidase: hemJ (G4G71_29505).
(10) Protoporphyrin <=> Heme. Protoporphyrin + Fe2+ <=> Heme + 2 H+ (R00310, EC 4.98.1.1). Catalysed by protoporphyrin/coproporphyrin ferrochelatase: hemH (G4G71_07950).

Histidine biosynthesis, PRPP => histidine (module M00026, complete in this genome):
(1) 5-Phospho-alpha-D-ribose 1-diphosphate <=> 1-(5-Phospho-D-ribosyl)-ATP. 1-(5-Phospho-D-ribosyl)-ATP + Diphosphate <=> ATP + 5-Phospho-alpha-D-ribose 1-diphosphate (R01071, EC 2.4.2.17). Catalysed by ATP phosphoribosyltransferase: G4G71_27035; ATP phosphoribosyltransferase regulatory subunit: G4G71_05975.
(2) 1-(5-Phospho-D-ribosyl)-ATP <=> Phosphoribosyl-AMP. 1-(5-Phospho-D-ribosyl)-ATP + H2O <=> Phosphoribosyl-AMP + Diphosphate (R04035, EC 3.6.1.31). Catalysed by phosphoribosyl-ATP pyrophosphohydrolase: G4G71_00440.
(3) Phosphoribosyl-AMP <=> 5-(5-Phospho-D-ribosylaminoformimino)-1-(5-phosphoribosyl)-imidazole-4-carboxamide. Phosphoribosyl-AMP + H2O <=> 5-(5-Phospho-D-ribosylaminoformimino)-1-(5-phosphoribosyl)-imidazole-4-carboxamide (R04037, EC 3.5.4.19). Catalysed by phosphoribosyl-AMP cyclohydrolase: hisI (G4G71_00435).
(4) 5-(5-Phospho-D-ribosylaminoformimino)-1-(5-phosphoribosyl)-imidazole-4-carboxamide <=> N-(5'-Phospho-D-1'-ribulosylformimino)-5-amino-1-(5''-phospho-D-ribosyl)-4-imidazolecarboxamide (R04640, EC 5.3.1.16). Catalysed by phosphoribosylformimino-5-aminoimidazole carboxamide ribotide isomerase: hisA (G4G71_05025).
(5) N-(5'-Phospho-D-1'-ribulosylformimino)-5-amino-1-(5''-phospho-D-ribosyl)-4-imidazolecarboxamide <=> D-erythro-1-(Imidazol-4-yl)glycerol 3-phosphate. N-(5'-Phospho-D-1'-ribulosylformimino)-5-amino-1-(5''-phospho-D-ribosyl)-4-imidazolecarboxamide + L-Glutamine <=> D-erythro-1-(Imidazol-4-yl)glycerol 3-phosphate + 1-(5'-Phosphoribosyl)-5-amino-4-imidazolecarboxamide + L-Glutamate (R04558, EC 4.3.2.10). Catalysed by imidazole glycerol-phosphate synthase subunit HisF: hisF (G4G71_05030); imidazole glycerol-phosphate synthase subunit HisH: hisH (G4G71_05015).
(6) D-erythro-1-(Imidazol-4-yl)glycerol 3-phosphate <=> 3-(Imidazol-4-yl)-2-oxopropyl phosphate. D-erythro-1-(Imidazol-4-yl)glycerol 3-phosphate <=> 3-(Imidazol-4-yl)-2-oxopropyl phosphate + H2O (R03457, EC 4.2.1.19). Catalysed by imidazoleglycerol-phosphate dehydratase: hisB (G4G71_05010).
(7) 3-(Imidazol-4-yl)-2-oxopropyl phosphate <=> L-Histidinol phosphate. L-Histidinol phosphate + 2-Oxoglutarate <=> 3-(Imidazol-4-yl)-2-oxopropyl phosphate + L-Glutamate (R03243, EC 2.6.1.9). Catalysed by histidinol-phosphate aminotransferase: G4G71_21675, G4G71_27025.
(8) L-Histidinol phosphate <=> L-Histidinol. L-Histidinol phosphate + H2O <=> L-Histidinol + Orthophosphate (R03013, EC 3.1.3.15). Catalysed by histidinol-phosphatase: G4G71_04610, G4G71_10675.
(9) L-Histidinol <=> L-Histidinal. L-Histidinol + NAD+ <=> L-Histidinal + NADH + H+ (R03012, EC 1.1.1.23). Catalysed by histidinol dehydrogenase: hisD (G4G71_27030).
(10) L-Histidinal <=> L-Histidine. L-Histidinal + H2O + NAD+ <=> L-Histidine + NADH + H+ (R01163, EC 1.1.1.23). Catalysed by histidinol dehydrogenase: hisD.

Lysine biosynthesis, succinyl-DAP pathway, aspartate => lysine (module M00016, complete in this genome):
(1) L-Aspartate <=> 4-Phospho-L-aspartate. ATP + L-Aspartate <=> ADP + 4-Phospho-L-aspartate (R00480, EC 2.7.2.4). Catalysed by aspartate kinase: G4G71_21505.
(2) 4-Phospho-L-aspartate <=> L-Aspartate 4-semialdehyde. L-Aspartate 4-semialdehyde + Orthophosphate + NADP+ <=> 4-Phospho-L-aspartate + NADPH + H+ (R02291, EC 1.2.1.11). Catalysed by aspartate-semialdehyde dehydrogenase: asd (G4G71_20740).
(3) L-Aspartate 4-semialdehyde <=> (2S,4S)-4-Hydroxy-2,3,4,5-tetrahydrodipicolinate. L-Aspartate 4-semialdehyde + Pyruvate <=> (2S,4S)-4-Hydroxy-2,3,4,5-tetrahydrodipicolinate + H2O (R10147, EC 4.3.3.7). Catalysed by 4-hydroxy-tetrahydrodipicolinate synthase: G4G71_10365, dapA (G4G71_15505).
(4) (2S,4S)-4-Hydroxy-2,3,4,5-tetrahydrodipicolinate <=> 2,3,4,5-Tetrahydrodipicolinate. 2,3,4,5-Tetrahydrodipicolinate + NAD+ + H2O <=> (2S,4S)-4-Hydroxy-2,3,4,5-tetrahydrodipicolinate + NADH + H+ (R04198, EC 1.17.1.8). Catalysed by 4-hydroxy-tetrahydrodipicolinate reductase: dapB (G4G71_07280). Alternatively: 2,3,4,5-Tetrahydrodipicolinate + NADP+ + H2O <=> (2S,4S)-4-Hydroxy-2,3,4,5-tetrahydrodipicolinate + NADPH + H+ (R04199, EC 1.17.1.8). Catalysed by 4-hydroxy-tetrahydrodipicolinate reductase: dapB.
(5) 2,3,4,5-Tetrahydrodipicolinate <=> N-Succinyl-2-L-amino-6-oxoheptanedioate. Succinyl-CoA + 2,3,4,5-Tetrahydrodipicolinate + H2O <=> CoA + N-Succinyl-2-L-amino-6-oxoheptanedioate (R04365, EC 2.3.1.117). Catalysed by 2,3,4,5-tetrahydropyridine-2,6-dicarboxylate N-succinyltransferase: dapD (G4G71_24730).
(6) N-Succinyl-2-L-amino-6-oxoheptanedioate <=> N-Succinyl-LL-2,6-diaminoheptanedioate. N-Succinyl-LL-2,6-diaminoheptanedioate + 2-Oxoglutarate <=> N-Succinyl-2-L-amino-6-oxoheptanedioate + L-Glutamate (R04475, EC 2.6.1.17). Catalysed by N-succinyldiaminopimelate aminotransferase: G4G71_24710.
(7) N-Succinyl-LL-2,6-diaminoheptanedioate <=> LL-2,6-Diaminoheptanedioate. N-Succinyl-LL-2,6-diaminoheptanedioate + H2O <=> Succinate + LL-2,6-Diaminoheptanedioate (R02734, EC 3.5.1.18). Catalysed by succinyl-diaminopimelate desuccinylase: dapE (G4G71_24755).
(8) LL-2,6-Diaminoheptanedioate <=> meso-2,6-Diaminoheptanedioate (R02735, EC 5.1.1.7). Catalysed by diaminopimelate epimerase: dapF (G4G71_04175), G4G71_23370.
(9) meso-2,6-Diaminoheptanedioate <=> L-Lysine. meso-2,6-Diaminoheptanedioate <=> L-Lysine + CO2 (R00451, EC 4.1.1.20). Catalysed by diaminopimelate decarboxylase: lysA (G4G71_17655).

Cobalamin biosynthesis, cobyrinate a,c-diamide => cobalamin (module M00122, complete in this genome):
(1) Cob(II)yrinate a,c diamide <=> Adenosyl cobyrinate a,c diamide. 2 ATP + 2 Cob(II)yrinate a,c diamide + [Reduced NADPH---hemoprotein reductase] <=> 2 Triphosphate + 2 Adenosyl cobyrinate a,c diamide + [Oxidized NADPH---hemoprotein reductase] (R12184, EC 2.5.1.17). Catalysed by cob(I)alamin adenosyltransferase: G4G71_26785; cob(I)alamin adenosyltransferase: cobO (G4G71_10040).
(2) Adenosyl cobyrinate a,c diamide <=> Adenosyl cobyrinate hexaamide. Adenosyl cobyrinate a,c diamide + 4 L-Glutamine + 4 ATP + 4 H2O <=> Adenosyl cobyrinate hexaamide + 4 L-Glutamate + 4 Orthophosphate + 4 ADP (R05225, EC 6.3.5.10). Catalysed by adenosylcobyric acid synthase: G4G71_10065.
(3) Adenosyl cobyrinate hexaamide <=> Adenosyl cobinamide. ATP + Adenosyl cobyrinate hexaamide + (R)-1-Aminopropan-2-ol <=> ADP + Orthophosphate + Adenosyl cobinamide (R07302, EC 6.3.1.10). Catalysed by cobalamin biosynthesis protein CobC: G4G71_10060; adenosylcobinamide-phosphate synthase: G4G71_10055.
(4) Adenosyl cobinamide <=> Adenosyl cobinamide phosphate. Adenosyl cobinamide + ATP <=> Adenosyl cobinamide phosphate + ADP (R05221, EC 2.7.1.156). Catalysed by adenosylcobinamide kinase / adenosylcobinamide-phosphate guanylyltransferase: cobU (G4G71_10070). Alternatively: Adenosyl cobinamide + GTP <=> Adenosyl cobinamide phosphate + GDP (R06558, EC 2.7.1.156). Catalysed by adenosylcobinamide kinase / adenosylcobinamide-phosphate guanylyltransferase: cobU.
* Alternative to steps 3-4: Adenosyl cobyrinate hexaamide <=> Adenosyl cobinamide phosphate. Adenosyl cobyrinate hexaamide + D-1-Aminopropan-2-ol O-phosphate + ATP <=> Adenosyl cobinamide phosphate + ADP + Orthophosphate (R06529, EC 6.3.1.10). Catalysed by cobalamin biosynthesis protein CobC: G4G71_10060; adenosylcobinamide-phosphate synthase: G4G71_10055.
(5) Adenosyl cobinamide phosphate <=> Adenosine-GDP-cobinamide. Adenosyl cobinamide phosphate + GTP <=> Adenosine-GDP-cobinamide + Diphosphate (R05222, EC 2.7.7.62). Catalysed by adenosylcobinamide kinase / adenosylcobinamide-phosphate guanylyltransferase: cobU.
(6) New starting compound: Dimethylbenzimidazole <=> N1-(5-Phospho-alpha-D-ribosyl)-5,6-dimethylbenzimidazole. Nicotinate D-ribonucleotide + Dimethylbenzimidazole <=> Nicotinate + N1-(5-Phospho-alpha-D-ribosyl)-5,6-dimethylbenzimidazole + H+ (R04148, EC 2.4.2.21). Catalysed by nicotinate-nucleotide--dimethylbenzimidazole phosphoribosyltransferase: cobT (G4G71_10075).
(7) N1-(5-Phospho-alpha-D-ribosyl)-5,6-dimethylbenzimidazole <=> alpha-Ribazole. N1-(5-Phospho-alpha-D-ribosyl)-5,6-dimethylbenzimidazole + H2O <=> alpha-Ribazole + Orthophosphate (R04594, EC 3.1.3.73). Catalysed by alpha-ribazole phosphatase: G4G71_10080.
(8) Adenosine-GDP-cobinamide + alpha-Ribazole <=> Cobamide coenzyme. Cobamide coenzyme + GMP <=> Adenosine-GDP-cobinamide + alpha-Ribazole (R05223, EC 2.7.8.26). Catalysed by adenosylcobinamide-GDP ribazoletransferase: G4G71_10085.

Pimeloyl-ACP biosynthesis, BioC-BioH pathway, malonyl-ACP => pimeloyl-ACP (module M00572, complete in this genome):
(1) Malonyl-[acyl-carrier protein] <=> Malonyl-[acp] methyl ester. S-Adenosyl-L-methionine + Malonyl-[acyl-carrier protein] <=> S-Adenosyl-L-homocysteine + Malonyl-[acp] methyl ester (R09543, EC 2.1.1.197). Catalysed by malonyl-CoA O-methyltransferase: bioC (G4G71_00130).
(2) Malonyl-[acp] methyl ester <=> 3-Ketoglutaryl-[acp] methyl ester. Malonyl-[acp] methyl ester + Malonyl-[acyl-carrier protein] <=> 3-Ketoglutaryl-[acp] methyl ester + CO2 + Acyl-carrier protein (R10115, EC 2.3.1.179, 2.3.1.41). Catalysed by 3-oxoacyl-[acyl-carrier-protein] synthase I: fabB; 3-oxoacyl-[acyl-carrier-protein] synthase II: fabF.
(3) 3-Ketoglutaryl-[acp] methyl ester <=> 3-Hydroxyglutaryl-[acp] methyl ester. 3-Ketoglutaryl-[acp] methyl ester + NADPH + H+ <=> 3-Hydroxyglutaryl-[acp] methyl ester + NADP+ (R10116, EC 1.1.1.100). Catalysed by 3-oxoacyl-[acyl-carrier protein] reductase: G4G71_03290, G4G71_06760, G4G71_12485, G4G71_14115, G4G71_14830, G4G71_17185, G4G71_17690, G4G71_17850, fabG, G4G71_26740.
(4) 3-Hydroxyglutaryl-[acp] methyl ester <=> Enoylglutaryl-[acp] methyl ester. 3-Hydroxyglutaryl-[acp] methyl ester <=> Enoylglutaryl-[acp] methyl ester + H2O (R10117, EC 4.2.1.59). Catalysed by 3-hydroxyacyl-[acyl-carrier-protein] dehydratase: fabZ.
(5) Enoylglutaryl-[acp] methyl ester <=> Glutaryl-[acp] methyl ester. Enoylglutaryl-[acp] methyl ester + NADPH + H+ <=> Glutaryl-[acp] methyl ester + NADP+ (R10118, EC 1.3.1.10). Catalysed by enoyl-[acyl-carrier protein] reductase I: G4G71_11275.
(6) Glutaryl-[acp] methyl ester <=> 3-Ketopimeloyl-[acp] methyl ester. Glutaryl-[acp] methyl ester + Malonyl-[acyl-carrier protein] <=> 3-Ketopimeloyl-[acp] methyl ester + CO2 + Acyl-carrier protein (R10119, EC 2.3.1.179, 2.3.1.41). Catalysed by 3-oxoacyl-[acyl-carrier-protein] synthase I: fabB; 3-oxoacyl-[acyl-carrier-protein] synthase II: fabF.
(7) 3-Ketopimeloyl-[acp] methyl ester <=> 3-Hydroxypimeloyl-[acp] methyl ester. 3-Ketopimeloyl-[acp] methyl ester + NADPH + H+ <=> 3-Hydroxypimeloyl-[acp] methyl ester + NADP+ (R10120, EC 1.1.1.100). Catalysed by 3-oxoacyl-[acyl-carrier protein] reductase: G4G71_03290, G4G71_06760, G4G71_12485, G4G71_14115, G4G71_14830, G4G71_17185, G4G71_17690, G4G71_17850, fabG, G4G71_26740.
(8) 3-Hydroxypimeloyl-[acp] methyl ester <=> Enoylpimeloyl-[acp] methyl ester. 3-Hydroxypimeloyl-[acp] methyl ester <=> Enoylpimeloyl-[acp] methyl ester + H2O (R10121, EC 4.2.1.59). Catalysed by 3-hydroxyacyl-[acyl-carrier-protein] dehydratase: fabZ.
(9) Enoylpimeloyl-[acp] methyl ester <=> Pimeloyl-[acyl-carrier protein] methyl ester. Enoylpimeloyl-[acp] methyl ester + NADPH + H+ <=> Pimeloyl-[acyl-carrier protein] methyl ester + NADP+ (R10122, EC 1.3.1.10). Catalysed by enoyl-[acyl-carrier protein] reductase I: G4G71_11275.
(10) Pimeloyl-[acyl-carrier protein] methyl ester <=> Pimeloyl-[acyl-carrier protein]. Pimeloyl-[acyl-carrier protein] methyl ester + H2O <=> Pimeloyl-[acyl-carrier protein] + Methanol (R09725, EC 3.1.1.85). Catalysed by pimeloyl-[acyl-carrier protein] methyl ester esterase: G4G71_00135.

Riboflavin biosynthesis, plants and bacteria, GTP => riboflavin/FMN/FAD (module M00125, complete in this genome):
(1) GTP <=> 2,5-Diamino-6-(5-phospho-D-ribosylamino)pyrimidin-4(3H)-one. GTP + 4 H2O <=> Formate + 2,5-Diamino-6-(5-phospho-D-ribosylamino)pyrimidin-4(3H)-one + 2 Orthophosphate (R00425, EC 3.5.4.25). Catalysed by GTP cyclohydrolase II: ribA (G4G71_28935); 3,4-dihydroxy 2-butanone 4-phosphate synthase / GTP cyclohydrolase II: ribB (G4G71_28970).
(2) 2,5-Diamino-6-(5-phospho-D-ribosylamino)pyrimidin-4(3H)-one <=> 5-Amino-6-(5'-phosphoribosylamino)uracil. 2,5-Diamino-6-(5-phospho-D-ribosylamino)pyrimidin-4(3H)-one + H2O <=> 5-Amino-6-(5'-phosphoribosylamino)uracil + Ammonia (R03459, EC 3.5.4.26). Catalysed by diaminohydroxyphosphoribosylaminopyrimidine deaminase / 5-amino-6-(5-phosphoribosylamino)uracil reductase: ribD (G4G71_28980).
(3) 5-Amino-6-(5'-phosphoribosylamino)uracil <=> 5-Amino-6-(5'-phospho-D-ribitylamino)uracil. 5-Amino-6-(5'-phospho-D-ribitylamino)uracil + NADP+ <=> 5-Amino-6-(5'-phosphoribosylamino)uracil + NADPH + H+ (R03458, EC 1.1.1.193). Catalysed by diaminohydroxyphosphoribosylaminopyrimidine deaminase / 5-amino-6-(5-phosphoribosylamino)uracil reductase: ribD.
(4) 5-Amino-6-(5'-phospho-D-ribitylamino)uracil <=> 5-Amino-6-(1-D-ribitylamino)uracil. 5-Amino-6-(5'-phospho-D-ribitylamino)uracil + H2O <=> 5-Amino-6-(1-D-ribitylamino)uracil + Orthophosphate (R07280, EC 3.1.3.104). Catalysed by FMN hydrolase / 5-amino-6-(5-phospho-D-ribitylamino)uracil phosphatase: G4G71_04160.
(5) New starting compound: D-Ribulose 5-phosphate <=> L-3,4-Dihydroxybutan-2-one 4-phosphate. D-Ribulose 5-phosphate <=> L-3,4-Dihydroxybutan-2-one 4-phosphate + Formate (R07281, EC 4.1.99.12). Catalysed by 3,4-dihydroxy 2-butanone 4-phosphate synthase / GTP cyclohydrolase II: ribB.
(6) 5-Amino-6-(1-D-ribitylamino)uracil + L-3,4-Dihydroxybutan-2-one 4-phosphate <=> 6,7-Dimethyl-8-(D-ribityl)lumazine. 5-Amino-6-(1-D-ribitylamino)uracil + L-3,4-Dihydroxybutan-2-one 4-phosphate <=> 6,7-Dimethyl-8-(D-ribityl)lumazine + 2 H2O + Orthophosphate (R04457, EC 2.5.1.78). Catalysed by 6,7-dimethyl-8-ribityllumazine synthase: ribE (G4G71_28965).
(7) 6,7-Dimethyl-8-(D-ribityl)lumazine <=> Riboflavin. 2 6,7-Dimethyl-8-(D-ribityl)lumazine <=> Riboflavin + 5-Amino-6-(1-D-ribitylamino)uracil (R00066, EC 2.5.1.9). Catalysed by riboflavin synthase: G4G71_28975.
(8) Riboflavin <=> FMN. ATP + Riboflavin <=> ADP + FMN (R00549, EC 2.7.1.26). Catalysed by riboflavin kinase / FMN adenylyltransferase: ribF (G4G71_27800).
(9) FMN <=> FAD. ATP + FMN <=> Diphosphate + FAD (R00161, EC 2.7.7.2). Catalysed by riboflavin kinase / FMN adenylyltransferase: ribF.

Methionine salvage pathway (module M00034, complete in this genome):
(1) L-Methionine <=> S-Adenosyl-L-methionine. Orthophosphate + Diphosphate + S-Adenosyl-L-methionine <=> ATP + L-Methionine + H2O (R00177, EC 2.5.1.6). Catalysed by S-adenosylmethionine synthetase: G4G71_05400.
(2) S-Adenosyl-L-methionine <=> S-Adenosylmethioninamine. S-Adenosyl-L-methionine + H+ <=> S-Adenosylmethioninamine + CO2 (R00178, EC 4.1.1.50). Catalysed by S-adenosylmethionine decarboxylase: speD (G4G71_29540).
(3) S-Adenosylmethioninamine <=> 5'-Methylthioadenosine. S-Adenosylmethioninamine + Putrescine <=> 5'-Methylthioadenosine + Spermidine (R01920, EC 2.5.1.16). Catalysed by spermidine synthase: speE (G4G71_13155), speE (G4G71_22855).
(4) 5'-Methylthioadenosine <=> 5-Methylthio-D-ribose. Reaction R01401. No gene is listed for this step.
(5) 5-Methylthio-D-ribose <=> S-Methyl-5-thio-D-ribose 1-phosphate. Reaction R04143. No gene is listed for this step.
* Alternative to steps 4-5: 5'-Methylthioadenosine <=> S-Methyl-5-thio-D-ribose 1-phosphate. 5'-Methylthioadenosine + Orthophosphate <=> Adenine + S-Methyl-5-thio-D-ribose 1-phosphate (R01402, EC 2.4.2.28). Catalysed by purine-nucleoside/S-methyl-5'-thioadenosine phosphorylase / adenosine deaminase: pgeF (G4G71_27705).
(6) S-Methyl-5-thio-D-ribose 1-phosphate <=> S-Methyl-5-thio-D-ribulose 1-phosphate (R04420, EC 5.3.1.23). Catalysed by methylthioribose-1-phosphate isomerase: mtnA (G4G71_21700).
(7) S-Methyl-5-thio-D-ribulose 1-phosphate <=> 2,3-Diketo-5-methylthiopentyl-1-phosphate. S-Methyl-5-thio-D-ribulose 1-phosphate <=> 2,3-Diketo-5-methylthiopentyl-1-phosphate + H2O (R07392, EC 4.2.1.109). Catalysed by methylthioribulose-1-phosphate dehydratase: G4G71_13285, G4G71_22900.
(8) 2,3-Diketo-5-methylthiopentyl-1-phosphate <=> 2-Hydroxy-3-keto-5-methylthiopentenyl-1-phosphate. Reaction R07393. No gene is listed for this step.
(9) 2-Hydroxy-3-keto-5-methylthiopentenyl-1-phosphate <=> 1,2-Dihydroxy-5-(methylthio)pent-1-en-3-one. Reaction R07394. No gene is listed for this step.
* Alternative to steps 8-9: 2,3-Diketo-5-methylthiopentyl-1-phosphate <=> 1,2-Dihydroxy-5-(methylthio)pent-1-en-3-one. 2,3-Diketo-5-methylthiopentyl-1-phosphate + H2O <=> 1,2-Dihydroxy-5-(methylthio)pent-1-en-3-one + Orthophosphate (R07395, EC 3.1.3.77). Catalysed by enolase-phosphatase E1: mtnC (G4G71_22890).
(10) 1,2-Dihydroxy-5-(methylthio)pent-1-en-3-one <=> 4-Methylthio-2-oxobutanoic acid. 1,2-Dihydroxy-5-(methylthio)pent-1-en-3-one + Oxygen <=> 4-Methylthio-2-oxobutanoic acid + Formate (R07364, EC 1.13.11.54). Catalysed by 1,2-dihydroxy-3-keto-5-methylthiopentene dioxygenase: G4G71_22895.
(11) 4-Methylthio-2-oxobutanoic acid <=> L-Methionine. 4-Methylthio-2-oxobutanoic acid + L-Glutamate <=> L-Methionine + 2-Oxoglutarate (R07396, EC 2.6.1.57). Catalysed by aromatic-amino-acid transaminase: G4G71_20875.

Leucine degradation, leucine => acetoacetate + acetyl-CoA (module M00036, complete in this genome):
(1) L-Leucine <=> 4-Methyl-2-oxopentanoate. L-Leucine + 2-Oxoglutarate <=> 4-Methyl-2-oxopentanoate + L-Glutamate (R01090, EC 2.6.1.42). Catalysed by branched-chain amino acid aminotransferase: G4G71_28715.
(2) 4-Methyl-2-oxopentanoate + Enzyme N6-(lipoyl)lysine => [Dihydrolipoyllysine-residue (2-methylpropanoyl)transferase] S-(3-methylbutanoyl)dihydrolipoyllysine. 4-Methyl-2-oxopentanoate + Thiamin diphosphate <=> 3-Methyl-1-hydroxybutyl-ThPP + CO2 (R07601, EC 1.2.4.4). Catalysed by 2-oxoisovalerate dehydrogenase E1 component subunit alpha: G4G71_15910; 2-oxoisovalerate dehydrogenase E1 component subunit beta: G4G71_15915. Then: 3-Methyl-1-hydroxybutyl-ThPP + Enzyme N6-(lipoyl)lysine <=> [Dihydrolipoyllysine-residue (2-methylpropanoyl)transferase] S-(3-methylbutanoyl)dihydrolipoyllysine + Thiamin diphosphate (R07602, EC 1.2.4.4). Catalysed by 2-oxoisovalerate dehydrogenase E1 component subunit alpha: G4G71_15910; 2-oxoisovalerate dehydrogenase E1 component subunit beta: G4G71_15915.
(3) [Dihydrolipoyllysine-residue (2-methylpropanoyl)transferase] S-(3-methylbutanoyl)dihydrolipoyllysine <=> 3-Methylbutanoyl-CoA + Enzyme N6-(dihydrolipoyl)lysine. 3-Methylbutanoyl-CoA + Enzyme N6-(dihydrolipoyl)lysine <=> CoA + [Dihydrolipoyllysine-residue (2-methylpropanoyl)transferase] S-(3-methylbutanoyl)dihydrolipoyllysine (R04097, EC 2.3.1.168). Catalysed by 2-oxoisovalerate dehydrogenase E2 component (dihydrolipoyl transacylase): G4G71_15920.
(4) Enzyme N6-(dihydrolipoyl)lysine <=> Enzyme N6-(lipoyl)lysine. Reaction R07618 (lpdA), as in step 6 of module M00009.
(5) From the product of step 3: 3-Methylbutanoyl-CoA <=> 3-Methylcrotonyl-CoA. 3-Methylbutanoyl-CoA + FAD <=> 3-Methylcrotonyl-CoA + FADH2 (R04095, EC 1.3.8.4, 1.3.8.7). Catalysed by acyl-CoA dehydrogenase: G4G71_03185, G4G71_05715, G4G71_11980, G4G71_15740, G4G71_17110, G4G71_18985; isovaleryl-CoA dehydrogenase: G4G71_11730.
(6) 3-Methylcrotonyl-CoA <=> 3-Methylglutaconyl-CoA. ATP + 3-Methylcrotonyl-CoA + HCO3- <=> ADP + Orthophosphate + 3-Methylglutaconyl-CoA (R04138, EC 6.4.1.4). Catalysed by 3-methylcrotonyl-CoA carboxylase alpha subunit: G4G71_11715; 3-methylcrotonyl-CoA carboxylase beta subunit: G4G71_11725.
(7) 3-Methylglutaconyl-CoA <=> (S)-3-Hydroxy-3-methylglutaryl-CoA. (S)-3-Hydroxy-3-methylglutaryl-CoA <=> 3-Methylglutaconyl-CoA + H2O (R02085, EC 4.2.1.18). Catalysed by methylglutaconyl-CoA hydratase: G4G71_11720.
(8) (S)-3-Hydroxy-3-methylglutaryl-CoA <=> Acetoacetate. (S)-3-Hydroxy-3-methylglutaryl-CoA <=> Acetyl-CoA + Acetoacetate (R01360, EC 4.1.3.4). Catalysed by hydroxymethylglutaryl-CoA lyase: G4G71_11710.

Ubiquinone biosynthesis, prokaryotes, chorismate (+ polyprenyl-PP) => ubiquinol (module M00117, complete in this genome):
(1) Chorismate <=> 4-Hydroxybenzoate. 4-Hydroxybenzoate + Pyruvate <=> Chorismate (R01302, EC 4.1.3.40). Catalysed by chorismate lyase: G4G71_03830.
(2) 4-Hydroxybenzoate + all-trans-Polyprenyl diphosphate <=> 4-Hydroxy-3-polyprenylbenzoate. all-trans-Polyprenyl diphosphate + 4-Hydroxybenzoate <=> 4-Hydroxy-3-polyprenylbenzoate + Diphosphate (R05000, EC 2.5.1.39). Catalysed by 4-hydroxybenzoate polyprenyltransferase: ubiA (G4G71_03825).
(3) 4-Hydroxy-3-polyprenylbenzoate <=> 2-Polyprenylphenol. 2-Polyprenylphenol + CO2 <=> 4-Hydroxy-3-polyprenylbenzoate (R04985, EC 4.1.1.98). Catalysed by 4-hydroxy-3-polyprenylbenzoate decarboxylase: ubiD (G4G71_01110); flavin prenyltransferase: G4G71_28245.
(4) 2-Polyprenylphenol <=> 2-Polyprenyl-6-hydroxyphenol. 2-Polyprenylphenol + NADPH + H+ + Oxygen <=> 2-Polyprenyl-6-hydroxyphenol + NADP+ + H2O (R08768, EC 1.14.13.240). Catalysed by 2-polyprenylphenol 6-hydroxylase: G4G71_00985.
(5) 2-Polyprenyl-6-hydroxyphenol <=> 2-Polyprenyl-6-methoxyphenol. 2-Polyprenyl-6-hydroxyphenol + S-Adenosyl-L-methionine <=> 2-Polyprenyl-6-methoxyphenol + S-Adenosyl-L-homocysteine (R08769, EC 2.1.1.222). Catalysed by 2-polyprenyl-6-hydroxyphenyl methylase / 3-demethylubiquinone-9 3-methyltransferase: ubiG (G4G71_21710).
(6) 2-Polyprenyl-6-methoxyphenol <=> 2-Methoxy-6-all-trans-polyprenyl-1,4-benzoquinol. 2-Polyprenyl-6-methoxyphenol + Oxygen <=> 2-Methoxy-6-all-trans-polyprenyl-1,4-benzoquinol + H2O (R12658, EC 1.14.13.-). Catalysed by 2-octaprenyl-6-methoxyphenol hydroxylase: ubiH (G4G71_00995).
(7) 2-Methoxy-6-all-trans-polyprenyl-1,4-benzoquinol <=> 5-Methoxy-2-methyl-3-(all-trans-polyprenyl)benzene-1,4-diol. S-Adenosyl-L-methionine + 2-Methoxy-6-all-trans-polyprenyl-1,4-benzoquinol <=> S-Adenosyl-L-homocysteine + 5-Methoxy-2-methyl-3-(all-trans-polyprenyl)benzene-1,4-diol (R09737, EC 2.1.1.201). Catalysed by demethylmenaquinone methyltransferase / 2-methoxy-6-polyprenyl-1,4-benzoquinol methylase: ubiE (G4G71_00420).
(8) 5-Methoxy-2-methyl-3-(all-trans-polyprenyl)benzene-1,4-diol <=> 3-Demethylubiquinol. 5-Methoxy-2-methyl-3-(all-trans-polyprenyl)benzene-1,4-diol + Reduced acceptor + Oxygen <=> 3-Demethylubiquinol + Acceptor + H2O (R12067, EC 1.14.99.60). Catalysed by 3-demethoxyubiquinol 3-hydroxylase: coq7 (G4G71_29535).
(9) 3-Demethylubiquinol <=> Ubiquinol. S-Adenosyl-L-methionine + 3-Demethylubiquinol <=> S-Adenosyl-L-homocysteine + Ubiquinol (R12657, EC 2.1.1.64). Catalysed by 2-polyprenyl-6-hydroxyphenyl methylase / 3-demethylubiquinone-9 3-methyltransferase: ubiG.

C5 isoprenoid biosynthesis, non-mevalonate pathway (module M00096, complete in this genome):
(1) D-Glyceraldehyde 3-phosphate + Pyruvate <=> 1-Deoxy-D-xylulose 5-phosphate. Pyruvate + D-Glyceraldehyde 3-phosphate <=> 1-Deoxy-D-xylulose 5-phosphate + CO2 (R05636, EC 2.2.1.7). Catalysed by 1-deoxy-D-xylulose-5-phosphate synthase: dxs (G4G71_28430).
(2) 1-Deoxy-D-xylulose 5-phosphate <=> 2-C-Methyl-D-erythritol 4-phosphate. 2-C-Methyl-D-erythritol 4-phosphate + NADP+ <=> 1-Deoxy-D-xylulose 5-phosphate + NADPH + H+ (R05688, EC 1.1.1.267). Catalysed by 1-deoxy-D-xylulose-5-phosphate reductoisomerase: G4G71_24665.
